One subsystem of AGORA2 Fusobacterium nucleatum subsp polymorphum F0401, a genome-scale metabolic model of Fusobacterium nucleatum subsp polymorphum F0401, version 2.01: 16 reactions and 10 genes.

1. 3-aminobutyryl-CoA ammonia-lyase, EC 4.3.1.14
   L-3-Aminobutyryl-CoA + H+ → crotonoyl-CoA(4-) + Ammonium  (cytosol)

2. Acetyl-L,L-diaminopimelate aminotransferase, EC 2.6.1.-
   2-Oxoglutarate + N6-Acetyl-LL-2,6-diaminoheptanedioate ⇌ N Acetyl L 2 amino 6 oxopimelate + L-glutamate  (cytosol)
   Genes: 693991.3.1627.peg or 693991.3.1654.peg or 693991.3.46.peg

3. 5-aminopentanoate:2-oxoglutarate aminotransferase, EC 2.6.1.48
   5-Aminopentanoate + 2-Oxoglutarate ⇌ L-glutamate + 5-Oxopentanoate  (cytosol)

4. glutarate-semialdehyde:NAD+ oxidoreductase, EC 1.2.1.20
   H2O + NAD+ + 5-Oxopentanoate ⇌ Glutarate + 2 H+ + NADH  (cytosol)

5. glutaryl-CoA synthetase, EC 6.2.1.6
   ATP + CoA + Glutarate → ADP + glutaryl-CoA(5-) + phosphate  (cytosol)

6. diaminopimelate decarboxylase, EC 4.1.1.20
   meso-2,6-Diaminoheptanedioate + H+ → CO2 + L-lysine  (cytosol)
   Genes: 693991.3.802_22.peg

7. Lysine 2,3-aminomutase (EC 5.4.3.2)
   L-lysine ⇌ (3S)-3,6-Diaminohexanoate  (cytosol)
   Genes: WP_005907407.1 or HMPREF9369_RS03460

8. (3S)-3,6-Diaminohexanoate 5,6-aminomutase, EC 5.4.3.3
   (3S)-3,6-Diaminohexanoate ⇌ (3S,5S)-3,5-Diaminocaproate  (cytosol)
   Genes: HMPREF9369_RS03480 or HMPREF9369_RS03475

9. L-3,5-diaminohexanoate dehydrogenase, EC 1.4.1.11
   (3S,5S)-3,5-Diaminocaproate + H2O + NAD+ ⇌ 3-keto-5-aminohexanoate + 2 H+ + NADH + Ammonium  (cytosol)

10. lysine decarboxylase, EC 4.1.1.18
   H+ + L-lysine → 1,5-Diaminopentane + CO2  (cytosol)
   Genes: HMPREF9369_RS09270

11. Cadaverine aminotranferase
   1,5-Diaminopentane + 2-Oxoglutarate → L-glutamate + H2O + H+ + Piperideine  (cytosol)

12. Piperideine dehydrogenase, EC 1.5.1
   2 H2O + NAD+ + Piperideine → 5-Aminopentanoate + H+ + NADH  (cytosol)

13. dihydrodipicolinate synthase, EC 4.3.3.7
   L-Aspartate 4-semialdehyde + Pyruvate → 2,3-Dihydrodipicolinate + 2 H2O + H+  (cytosol)

14. dihydrodipicolinate reductase (NADPH), EC 1.3.1.26
   2,3-Dihydrodipicolinate + H+ + NADPH → NADP+ + 2,3,4,5-Tetrahydrodipicolinate  (cytosol)
   Genes: WP_008701061.1

15. 2,3,4,5-Tetrahydrodipicolinate conversion to L-2-Amino-6-oxopimelate (spontaneous)
   H2O + H+ + 2,3,4,5-Tetrahydrodipicolinate → L-2-Amino-6-oxopimelate  (cytosol)

16. 2,3,4,5-Tetrahydrodipicolinate:NAD+ oxidoreductase
   NAD+ + 2,3,4,5-Tetrahydrodipicolinate ⇌ 2,3-Dihydrodipicolinate + H+ + NADH  (cytosol)
   Genes: WP_008701061.1

Subsystem: Lysine metabolism